Purine and Pyrimidine Biosynthesis in Leptotrichia goodfellowii DSM 19756
Subsystem of EMBL GEMs Leptotrichia goodfellowii DSM 19756, a genome-scale metabolic model of Leptotrichia goodfellowii DSM 19756. It holds 21 reactions and 15 genes.
The model file names no subsystems; reactions are grouped by the subsystem or pathway that their identifiers have in BiGG, VMH, KEGG or MetaCyc, so a group may be only a fragment of its pathway.

reaction | equation | compartment | EC | gene rule | PMID
ADSS: Adenylosuccinate synthase | L-Aspartate + GTP + IMP → N6-(1,2-Dicarboxyethyl)-AMP + GDP + 2 H+ + Phosphate | cytosol | 6.3.4.4 | WP_026737796.1 | -
ADSL1r: Adenylsuccinate lyase | N6-(1,2-Dicarboxyethyl)-AMP ⇌ AMP + Fumarate | cytosol | 4.3.2.2 | WP_026737795.1 | -
ADSL2r: Adenylosuccinate lyase | (S)-2-[5-Amino-1-(5-phospho-D-ribosyl)imidazole-4-carboxamido]succinate ⇌ 5-Amino-1-(5-Phospho-D-ribosyl)imidazole-4-carboxamide + Fumarate | cytosol | 4.3.2.2 | WP_026737795.1 | -
AICART: Phosphoribosylaminoimidazolecarboxamide formyltransferase | 10-Formyltetrahydrofolate + 5-Amino-1-(5-Phospho-D-ribosyl)imidazole-4-carboxamide ⇌ 5-Formamido-1-(5-phospho-D-ribosyl)imidazole-4-carboxamide + 5,6,7,8-Tetrahydrofolate | cytosol | 2.1.2.3 | WP_026737638.1 | -
IMPC: IMP cyclohydrolase | H2O + IMP ⇌ 5-Formamido-1-(5-phospho-D-ribosyl)imidazole-4-carboxamide | cytosol | 3.5.4.10 | WP_026737638.1 | -
GARFT: Phosphoribosylglycinamide formyltransferase | 10-Formyltetrahydrofolate + N1-(5-Phospho-D-ribosyl)glycinamide ⇌ N2-Formyl-N1-(5-phospho-D-ribosyl)glycinamide + H+ + 5,6,7,8-Tetrahydrofolate | cytosol | 2.1.2.2 | WP_026737637.1 | -
PRFGS: Phosphoribosylformylglycinamidine synthase | ATP + N2-Formyl-N1-(5-phospho-D-ribosyl)glycinamide + L-Glutamine + H2O → ADP + 2-(Formamido)-N1-(5-phospho-D-ribosyl)acetamidine + L-Glutamate + H+ + Phosphate | cytosol | 6.3.5.3 | - | -
DHORDfum: Fumarate dependent DHORD | (S)-Dihydroorotate + Fumarate → Orotate + Succinate | cytosol | 1.3.98.1 | WP_026736865.1 | -
ORPT: Orotate phosphoribosyltransferase | Orotidine 5'-phosphate + Diphosphate ⇌ Orotate + 5-Phospho-alpha-D-ribose 1-diphosphate | cytosol | 2.4.2.10 | - | -
GLUPRT: Glutamine phosphoribosyldiphosphate amidotransferase | L-Glutamine + H2O + 5-Phospho-alpha-D-ribose 1-diphosphate → L-Glutamate + Diphosphate + 5-Phospho-beta-D-ribosylamine | cytosol | 2.4.2.14 | WP_051411758.1 | -
PRAGSr: Phosphoribosylglycinamide synthase | ATP + Glycine + 5-Phospho-beta-D-ribosylamine ⇌ ADP + N1-(5-Phospho-D-ribosyl)glycinamide + H+ + Phosphate | cytosol | 6.3.4.13 | - | -
ASPCT: Aspartate carbamoyltransferase | L-Aspartate + Carbamoyl phosphate → N-Carbamoyl-L-aspartate + H+ + Phosphate | cytosol | 2.1.3.2 | WP_026737593.1 or (WP_006807008.1 and WP_026737593.1) | -
DHORTS: Dihydroorotase | (S)-Dihydroorotate + H2O ⇌ N-Carbamoyl-L-aspartate + H+ | cytosol | 3.5.2.3 | WP_026737595.1 | -
CTPS2: CTP synthase (glutamine) | ATP + L-Glutamine + H2O + UTP → ADP + CTP + L-Glutamate + 2 H+ + Phosphate | cytosol | 6.3.4.2 | WP_026737546.1 | -
DHORDi: Dihydoorotic acid dehydrogenase  irreversible | (S)-Dihydroorotate + O2 → Hydrogen peroxide + Orotate | cytosol | 1.3.99.11 | WP_026736865.1 | -
IMPD: IMP dehydrogenase | H2O + IMP + NAD+ → H+ + NADH + Xanthosine 5'-phosphate | cytosol | 1.1.1.205 | WP_026737253.1 | -
GMPS: GMP synthase | ATP + Ammonium + Xanthosine 5'-phosphate → AMP + GMP + 2 H+ + Diphosphate | cytosol | 6.3.5.2 | WP_036055960.1 | -
GK2: Guanylate kinase  GMPdATP | DATP + GMP ⇌ DADP + GDP | cytosol | 2.7.4.8 | WP_006807158.1 | -
GMPS2: GMP synthase | ATP + L-Glutamine + H2O + Xanthosine 5'-phosphate → AMP + L-Glutamate + GMP + 2 H+ + Diphosphate | cytosol | 6.3.5.2 | WP_036055960.1 | -
OMPDC: Orotidine-5'-phosphate decarboxylase | H+ + Orotidine 5'-phosphate → CO2 + UMP | cytosol | 4.1.1.23 | WP_026737594.1 | -
PRASCSi: Phosphoribosylaminoimidazolesuccinocarboxamide synthase | 5-amino-1-(5-phospho-D-ribosyl)imidazole-4-carboxylate + L-Aspartate + ATP → (S)-2-[5-Amino-1-(5-phospho-D-ribosyl)imidazole-4-carboxamido]succinate + ADP + H+ + Phosphate | cytosol | 6.3.2.6 | WP_026737635.1 | -

Genes: WP_026737795.1, WP_026737796.1, WP_026737638.1, WP_026737593.1, WP_006807008.1, WP_026737546.1, WP_026736865.1, WP_026737595.1, WP_026737637.1, WP_006807158.1, WP_051411758.1, WP_036055960.1, WP_026737253.1, WP_026737594.1, WP_026737635.1